KBase model GCF_000014145.1: Valine, leucine and isoleucine biosynthesis
Organism: Cytophaga hutchinsonii ATCC 33406
8 reactions and 6 genes.
The model file names no subsystems; reactions are grouped by the subsystem or pathway that their identifiers have in BiGG, VMH, KEGG or MetaCyc, so a group may be only a fragment of its pathway.

1. acetyl-CoA:3-methyl-2-oxobutanoate C-acetyltransferase (thioester-hydrolysing, carboxymethyl-forming), EC 2.3.3.13, 4.1.3.12
   H2O + Acetyl-CoA + 3-Methyl-2-oxobutanoate => CoA + H+ + 2-Isopropylmalate  (cytosol)
   Genes: CHU_RS18180

2. 2-Isopropylmalate hydro-lyase, EC 4.2.1.33
   2-Isopropylmalate <=> H2O + 2-Isopropylmaleate  (cytosol)
   Genes: CHU_RS18190 or CHU_RS18185 or (CHU_RS18185 and CHU_RS18190)

3. 3-Isopropylmalate hydro-lyase, EC 4.2.1.33
   3-Isopropylmalate <=> H2O + 2-Isopropylmaleate  (cytosol)
   Genes: CHU_RS18190 or CHU_RS18185 or (CHU_RS18185 and CHU_RS18190)

4. (S)-2-Aceto-2-hydroxybutanoate:NADP+ oxidoreductase (isomerizing), EC 1.1.1.86, 5.4.99.3
   2-Aceto-2-hydroxybutanoate <=> (R)-3-Hydroxy-3-methyl-2-oxopentanoate  (cytosol)
   Genes: CHU_RS05590

5. (R)-2,3-Dihydroxy-3-methylpentanoate:NADP+ oxidoreductase (isomerizing), EC 1.1.1.86
   NADP + 2,3-Dihydroxy-3-methylvalerate <=> NADPH + H+ + (R)-3-Hydroxy-3-methyl-2-oxopentanoate  (cytosol)
   Genes: CHU_RS05590

6. 3-Isopropylmalate:NAD+ oxidoreductase, EC 1.1.1.85
   NAD + 3-Isopropylmalate <=> NADH + H+ + 2-isopropyl-3-oxosuccinate  (cytosol)
   Genes: CHU_RS18195

7. (R)-2,3-Dihydroxy-3-methylpentanoate hydro-lyase, EC 4.2.1.9
   2,3-Dihydroxy-3-methylvalerate => H2O + 3MOP  (cytosol)
   Genes: CHU_RS18200

8. (R)-2,3-Dihydroxy-3-methylbutanoate:NADP+ oxidoreductase (isomerizing), EC 1.1.1.86
   NADP + 2,3-Dihydroxy-isovalerate <=> NADPH + H+ + 2-Oxo-3-hydroxyisovalerate  (cytosol)
   Genes: CHU_RS05590